Pathway: Nucleotide metabolism - Bombella sp. ESL0368
KEGG pathway bob01232
Organism: Bombella sp. ESL0368 (Prokaryotes > Bacteria > Alphaproteobacteria > Bombella)
Genes are placed on KEGG's reference pathway by orthology. The organism may not use every step.
Class: Pathway map

Deoxyribonucleotide biosynthesis, ADP/GDP/CDP/UDP => dATP/dGTP/dCTP/dUTP (module M00053, complete in this genome):
1. ADP => dADP. dADP + Thioredoxin disulfide + H2O <=> Thioredoxin + ADP (R02017, EC 1.17.4.1). Catalysed by ribonucleoside-diphosphate reductase alpha chain: GN304_00215, GN304_04980; ribonucleoside-diphosphate reductase beta chain: GN304_04975.
2. dADP <=> dATP. ATP + dADP <=> ADP + dATP (R01137, EC 2.7.4.6). Catalysed by nucleoside-diphosphate kinase: GN304_03695.
3. New starting compound: GDP => dGDP. dGDP + Thioredoxin disulfide + H2O <=> GDP + Thioredoxin (R02019, EC 1.17.4.1). Catalysed by ribonucleoside-diphosphate reductase alpha chain: GN304_00215, GN304_04980; ribonucleoside-diphosphate reductase beta chain: GN304_04975.
4. dGDP <=> dGTP. ATP + dGDP <=> ADP + dGTP (R01857, EC 2.7.4.6). Catalysed by nucleoside-diphosphate kinase: GN304_03695.
5. New starting compound: CDP => dCDP. dCDP + Thioredoxin disulfide + H2O <=> Thioredoxin + CDP (R02024, EC 1.17.4.1). Catalysed by ribonucleoside-diphosphate reductase alpha chain: GN304_00215, GN304_04980; ribonucleoside-diphosphate reductase beta chain: GN304_04975.
6. dCDP <=> dCTP. ATP + dCDP <=> ADP + dCTP (R02326, EC 2.7.4.6). Catalysed by nucleoside-diphosphate kinase: GN304_03695.
7. New starting compound: UDP <=> dUDP. dUDP + Thioredoxin disulfide + H2O <=> Thioredoxin + UDP (R02018, EC 1.17.4.1). Catalysed by ribonucleoside-diphosphate reductase alpha chain: GN304_00215, GN304_04980; ribonucleoside-diphosphate reductase beta chain: GN304_04975.
8. dUDP <=> dUTP. ATP + dUDP <=> ADP + dUTP (R02331, EC 2.7.4.6). Catalysed by nucleoside-diphosphate kinase: GN304_03695.

Pyrimidine deoxyribonucleotide biosynthesis, UDP => dTTP (module M00938, complete in this genome):
1. UDP <=> dUDP. Reaction R02018 (GN304_00215, GN304_04980, GN304_04975), as in step 7 of module M00053.
2. dUDP <=> dUTP. Reaction R02331 (GN304_03695), as in step 8 of module M00053.
3. dUTP => dUMP. dUTP + H2O <=> dUMP + Diphosphate (R02100, EC 3.6.1.23). Catalysed by dUTP diphosphatase: GN304_04630.
4. dUMP => dTMP. 5,10-Methylenetetrahydrofolate + dUMP + NADPH + H+ <=> Tetrahydrofolate + dTMP + NADP+ (R06613, EC 2.1.1.148). Catalysed by thymidylate synthase (FAD): GN304_08085.
5. dTMP => dTDP. ATP + dTMP <=> ADP + dTDP (R02094, EC 2.7.4.9). Catalysed by dTMP kinase: tmk (GN304_05140).
6. dTDP <=> dTTP. ATP + dTDP <=> ADP + dTTP (R02093, EC 2.7.4.6). Catalysed by nucleoside-diphosphate kinase: GN304_03695.

Guanine ribonucleotide biosynthesis, IMP => GDP,GTP (module M00050, complete in this genome):
1. IMP => Xanthosine 5'-phosphate. IMP + NAD+ + H2O <=> Xanthosine 5'-phosphate + NADH + H+ (R01130, EC 1.1.1.205). Catalysed by IMP dehydrogenase: guaB (GN304_03955).
2. Xanthosine 5'-phosphate => GMP. ATP + Xanthosine 5'-phosphate + Ammonia <=> AMP + Diphosphate + GMP (R01230, EC 6.3.5.2). Catalysed by GMP synthase (glutamine-hydrolysing): guaA (GN304_03755). Alternatively: ATP + Xanthosine 5'-phosphate + L-Glutamine + H2O <=> AMP + Diphosphate + GMP + L-Glutamate (R01231, EC 6.3.5.2). Catalysed by GMP synthase (glutamine-hydrolysing): guaA.
3. GMP <=> GDP. ATP + GMP <=> ADP + GDP (R00332, EC 2.7.4.8). Catalysed by guanylate kinase: GN304_08490.
4. GDP <=> GTP. ATP + GDP <=> ADP + GTP (R00330, EC 2.7.4.6). Catalysed by nucleoside-diphosphate kinase: GN304_03695.

Pyrimidine ribonucleotide biosynthesis, UMP => UDP/UTP,CDP/CTP (module M00052, complete in this genome):
1. UMP <=> UDP. ATP + UMP <=> ADP + UDP (R00158, EC 2.7.4.22). Catalysed by uridylate kinase: GN304_03200.
2. UDP <=> UTP. ATP + UDP <=> ADP + UTP (R00156, EC 2.7.4.6). Catalysed by nucleoside-diphosphate kinase: GN304_03695.
3. UTP => CTP. ATP + UTP + Ammonia <=> ADP + Orthophosphate + CTP (R00571, EC 6.3.4.2). Catalysed by CTP synthase: GN304_04025. Alternatively: ATP + UTP + L-Glutamine + H2O <=> ADP + Orthophosphate + CTP + L-Glutamate (R00573, EC 6.3.4.2). Catalysed by CTP synthase: GN304_04025.
4. CTP <=> CDP. ATP + CDP <=> ADP + CTP (R00570, EC 2.7.4.6). Catalysed by nucleoside-diphosphate kinase: GN304_03695.

Adenine ribonucleotide biosynthesis, IMP => ADP,ATP (module M00049, complete in this genome):
1. IMP => N6-(1,2-Dicarboxyethyl)-AMP. GTP + IMP + L-Aspartate <=> GDP + Orthophosphate + N6-(1,2-Dicarboxyethyl)-AMP (R01135, EC 6.3.4.4). Catalysed by adenylosuccinate synthase: GN304_07950.
2. N6-(1,2-Dicarboxyethyl)-AMP => AMP. N6-(1,2-Dicarboxyethyl)-AMP <=> Fumarate + AMP (R01083, EC 4.3.2.2). Catalysed by adenylosuccinate lyase: GN304_04110.
3. AMP <=> ADP. ATP + AMP <=> 2 ADP (R00127, EC 2.7.4.3). Catalysed by adenylate kinase: GN304_06550.
4. ADP <=> ATP. ATP + NDP <=> ADP + Nucleoside triphosphate (R00331, EC 2.7.4.6). Catalysed by nucleoside-diphosphate kinase: GN304_03695.

Further reactions:
* Adenosine => Inosine. Adenosine + H2O <=> Inosine + Ammonia (R01560, EC 3.5.4.4). Catalysed by adenosine deaminase: GN304_06945; purine-nucleoside/S-methyl-5'-thioadenosine phosphorylase / adenosine deaminase: pgeF (GN304_00280).
* Inosine <=> Hypoxanthine. Inosine + Orthophosphate <=> Hypoxanthine + alpha-D-Ribose 1-phosphate (R01863, EC 2.4.2.1). Catalysed by purine-nucleoside/S-methyl-5'-thioadenosine phosphorylase / adenosine deaminase: pgeF.
* Guanosine <=> Guanine. Guanosine + Orthophosphate <=> Guanine + alpha-D-Ribose 1-phosphate (R02147, EC 2.4.2.1). Catalysed by purine-nucleoside/S-methyl-5'-thioadenosine phosphorylase / adenosine deaminase: pgeF.
* Adenine <=> AMP. AMP + Diphosphate <=> Adenine + 5-Phospho-alpha-D-ribose 1-diphosphate (R00190, EC 2.4.2.7). Catalysed by adenine phosphoribosyltransferase: GN304_01410.
* dGTP => Deoxyguanosine. dGTP + H2O <=> Deoxyguanosine + Triphosphate (R01856, EC 3.1.5.1). Catalysed by dGTPase: GN304_02935.
* Guanine => GMP. GMP + Diphosphate <=> Guanine + 5-Phospho-alpha-D-ribose 1-diphosphate (R01229, EC 2.4.2.22). Catalysed by xanthine phosphoribosyltransferase: GN304_05805.
* dGMP <=> dGDP. ATP + dGMP <=> ADP + dGDP (R02090, EC 2.7.4.8). Catalysed by guanylate kinase: GN304_08490.
* CMP <=> CDP. ATP + CMP <=> ADP + CDP (R00512, EC 2.7.4.25). Catalysed by CMP/dCMP kinase: GN304_07780.
* dUMP => dUDP. ATP + dUMP <=> ADP + dUDP (R02098, EC 2.7.4.9). Catalysed by dTMP kinase: tmk.
* dCMP <=> dCDP. ATP + dCMP <=> ADP + dCDP (R01665, EC 2.7.4.25). Catalysed by CMP/dCMP kinase: GN304_07780.
* dCTP => dUTP. dCTP + H2O <=> dUTP + Ammonia (R02325, EC 3.5.4.13). Catalysed by dCTP deaminase: GN304_01375.
* dTTP => dTMP. dTTP + H2O <=> dTMP + Diphosphate (R11323, EC 3.6.1.-). Catalysed by nucleoside triphosphate pyrophosphatase: maf (GN304_08655), GN304_08785.
* Adenosine <=> Adenine. Adenosine + Orthophosphate <=> Adenine + alpha-D-Ribose 1-phosphate (R01561, EC 2.4.2.1). Catalysed by purine-nucleoside/S-methyl-5'-thioadenosine phosphorylase / adenosine deaminase: pgeF.
* Xanthine => Xanthosine 5'-phosphate. Xanthosine 5'-phosphate + Diphosphate <=> Xanthine + 5-Phospho-alpha-D-ribose 1-diphosphate (R02142, EC 2.4.2.22). Catalysed by xanthine phosphoribosyltransferase: GN304_05805.
* UTP => UMP. UTP + H2O <=> UMP + Diphosphate (R00662, EC 3.6.1.-). Catalysed by nucleoside triphosphate pyrophosphatase: maf, GN304_08785.
* CTP => CMP. CTP + H2O <=> CMP + Diphosphate (R00515, EC 3.6.1.-). Catalysed by nucleoside triphosphate pyrophosphatase: maf, GN304_08785.
* XTP => Xanthosine 5'-phosphate. XTP + H2O <=> Xanthosine 5'-phosphate + Diphosphate (R02720, EC 3.6.1.66). Catalysed by XTP/dITP diphosphohydrolase: rdgB (GN304_01195).
* dIDP <=> dITP. ATP + dIDP <=> ADP + dITP (R03530, EC 2.7.4.6). Catalysed by nucleoside-diphosphate kinase: GN304_03695.
* dITP => 2'-Deoxyinosine 5'-phosphate. dITP + H2O <=> 2'-Deoxyinosine 5'-phosphate + Diphosphate (R03531, EC 3.6.1.66). Catalysed by XTP/dITP diphosphohydrolase: rdgB.
* IDP <=> ITP. ATP + IDP <=> ADP + ITP (R00722, EC 2.7.4.6). Catalysed by nucleoside-diphosphate kinase: GN304_03695.
* dAMP <=> dADP. ATP + dAMP <=> ADP + dADP (R01547, EC 2.7.4.3). Catalysed by adenylate kinase: GN304_06550.
* Deoxyadenosine => Deoxyinosine. Deoxyadenosine + H2O <=> Deoxyinosine + Ammonia (R02556, EC 3.5.4.4). Catalysed by adenosine deaminase: GN304_06945.

Modules complete in this genome:
* Adenine ribonucleotide biosynthesis, IMP => ADP,ATP (M00049)
* Guanine ribonucleotide biosynthesis, IMP => GDP,GTP (M00050)
* Pyrimidine ribonucleotide biosynthesis, UMP => UDP/UTP,CDP/CTP (M00052)
* Deoxyribonucleotide biosynthesis, ADP/GDP/CDP/UDP => dATP/dGTP/dCTP/dUTP (M00053)
* Pyrimidine deoxyribonucleotide biosynthesis, UDP => dTTP (M00938)
